One subsystem of SRR9220019.asm1 (Gibbons-Lab/2021_microbiome_course_data), a genome-scale metabolic model of an organism or community that the file does not name: 22 reactions and 23 genes.
The model file names no subsystems; reactions are grouped by the subsystem or pathway that their identifiers have in BiGG, VMH, KEGG or MetaCyc, so a group may be only a fragment of its pathway.

1. GABA transport via ABC system  periplasm
   4-Aminobutanoate [periplasm] + ATP [cytosol] + H2O [cytosol] → 4-Aminobutanoate [cytosol] + ADP [cytosol] + H+ [cytosol] + Phosphate [cytosol]
   Genes: k141_26_32 and k141_2_23 and k141_54_24

2. L Alaninylglutamate  LalaLglu  transport via ABC system  periplasm
   L-alanine-L-glutamate [periplasm] + ATP [cytosol] + H2O [cytosol] → L-alanine-L-glutamate [cytosol] + ADP [cytosol] + H+ [cytosol] + Phosphate [cytosol]
   Genes: k141_115_58 and k141_115_59 and k141_115_60 and k141_115_61 and k141_115_62

3. L Alaninylhistidine  Ala His  transport via ABC system  periplasm
   L alaninylhistidine [periplasm] + ATP [cytosol] + H2O [cytosol] → ADP [cytosol] + L alaninylhistidine [cytosol] + H+ [cytosol] + Phosphate [cytosol]
   Genes: k141_115_58 and k141_115_59 and k141_115_60 and k141_115_61 and k141_115_62

4. L Alaninylleucine  Ala Leu  transport via ABC system  periplasm
   L alaninylleucine [periplasm] + ATP [cytosol] + H2O [cytosol] → ADP [cytosol] + L alaninylleucine [cytosol] + H+ [cytosol] + Phosphate [cytosol]
   Genes: k141_115_58 and k141_115_59 and k141_115_60 and k141_115_61 and k141_115_62

5. L Alaninylthreonine  Ala thr  transport via ABC system  periplasm
   L alaninylthreonine [periplasm] + ATP [cytosol] + H2O [cytosol] → ADP [cytosol] + L alaninylthreonine [cytosol] + H+ [cytosol] + Phosphate [cytosol]
   Genes: k141_115_58 and k141_115_59 and k141_115_60 and k141_115_61 and k141_115_62

6. L Alaninyltryptophan  Ala Trp  transport via ABC system  periplasm
   L alaninyltryptophan [periplasm] + ATP [cytosol] + H2O [cytosol] → ADP [cytosol] + L alaninyltryptophan [cytosol] + H+ [cytosol] + Phosphate [cytosol]
   Genes: k141_115_58 and k141_115_59 and k141_115_60 and k141_115_61 and k141_115_62

7. Carnosine transport via ABC system  periplasm
   ATP [cytosol] + L-Carnosine [periplasm] + H2O [cytosol] → ADP [cytosol] + L-Carnosine [cytosol] + H+ [cytosol] + Phosphate [cytosol]
   Genes: k141_115_58 and k141_115_59 and k141_115_60 and k141_115_61 and k141_115_62

8. D valine transport via ABC system  periplasm
   ATP [cytosol] + H2O [cytosol] + D Valine [periplasm] → ADP [cytosol] + H+ [cytosol] + Phosphate [cytosol] + D Valine [cytosol]
   Genes: k141_23_76 and k141_23_79 and k141_23_80 and k141_23_81 and k141_23_82

9. L Glycinylglutamine  Gly Gln  transport via ABC system  periplasm
   ATP [cytosol] + L glycinylglutamine [periplasm] + H2O [cytosol] → ADP [cytosol] + L glycinylglutamine [cytosol] + H+ [cytosol] + Phosphate [cytosol]
   Genes: k141_115_58 and k141_115_59 and k141_115_60 and k141_115_61 and k141_115_62

10. L Glycinylglutamate  Gly Glu  transport via ABC system  periplasm
   ATP [cytosol] + L glycinylglutamate [periplasm] + H2O [cytosol] → ADP [cytosol] + L glycinylglutamate [cytosol] + H+ [cytosol] + Phosphate [cytosol]
   Genes: k141_115_58 and k141_115_59 and k141_115_60 and k141_115_61 and k141_115_62

11. L Glycinilglycine  Gly Gly  transport via ABC system  periplasm
   ATP [cytosol] + Glycylglycine [periplasm] + H2O [cytosol] → ADP [cytosol] + Glycylglycine [cytosol] + H+ [cytosol] + Phosphate [cytosol]
   Genes: k141_115_58 and k141_115_59 and k141_115_60 and k141_115_61 and k141_115_62

12. L Glycinylmethionine  Gly Met  transport via ABC system  periplasm
   ATP [cytosol] + L Glycinylmethionine [periplasm] + H2O [cytosol] → ADP [cytosol] + L Glycinylmethionine [cytosol] + H+ [cytosol] + Phosphate [cytosol]
   Genes: k141_115_58 and k141_115_59 and k141_115_60 and k141_115_61 and k141_115_62

13. L Glycinilphenylalanin  Gly Phe  transport via ABC system  periplasm
   ATP [cytosol] + Glycylphenylalanine [periplasm] + H2O [cytosol] → ADP [cytosol] + Glycylphenylalanine [cytosol] + H+ [cytosol] + Phosphate [cytosol]
   Genes: k141_115_58 and k141_115_59 and k141_115_60 and k141_115_61 and k141_115_62

14. L Glycinylserine  Gly Ser  transport via ABC system  periplasm
   ATP [cytosol] + L glycinylserine [periplasm] + H2O [cytosol] → ADP [cytosol] + L glycinylserine [cytosol] + H+ [cytosol] + Phosphate [cytosol]
   Genes: k141_115_58 and k141_115_59 and k141_115_60 and k141_115_61 and k141_115_62

15. L Histidinylglycine  His Gly  transport via ABC system  periplasm
   ATP [cytosol] + H2O [cytosol] + L histidinylglycine [periplasm] → ADP [cytosol] + H+ [cytosol] + L histidinylglycine [cytosol] + Phosphate [cytosol]
   Genes: k141_115_58 and k141_115_59 and k141_115_60 and k141_115_61 and k141_115_62

16. L Histidinylhistidine  His His  transport via ABC system  periplasm
   ATP [cytosol] + H2O [cytosol] + L histidinylhistidine [periplasm] → ADP [cytosol] + H+ [cytosol] + L histidinylhistidine [cytosol] + Phosphate [cytosol]
   Genes: k141_115_58 and k141_115_59 and k141_115_60 and k141_115_61 and k141_115_62

17. L leucylleucine  leuleu  transport via ABC system  periplasm
   ATP [cytosol] + H2O [cytosol] + Leucylleucine [periplasm] → ADP [cytosol] + H+ [cytosol] + Leucylleucine [cytosol] + Phosphate [cytosol]
   Genes: k141_115_58 and k141_115_59 and k141_115_60 and k141_115_61 and k141_115_62

18. Phenylacetaldehyde transport via ABC system  periplasm
   ATP [cytosol] + H2O [cytosol] + Phenylacetaldehyde [periplasm] → ADP [cytosol] + H+ [cytosol] + Phenylacetaldehyde [cytosol] + Phosphate [cytosol]
   Genes: k141_49_47

19. Phenyl ethylamine transport via ABC system  periplasm
   ATP [cytosol] + H2O [cytosol] + Phenethylamine [periplasm] → ADP [cytosol] + H+ [cytosol] + Phenethylamine [cytosol] + Phosphate [cytosol]
   Genes: k141_49_47

20. Siroheme transport via ABC system  periplasm to cytosol
   ATP [cytosol] + H2O [cytosol] + Siroheme [periplasm] → ADP [cytosol] + H+ [cytosol] + Phosphate [cytosol] + Siroheme [cytosol]
   Genes: k141_23_13 and k141_23_14 and k141_23_18

21. Urea transport via ABC system (periplasm)
   ATP [cytosol] + H2O [cytosol] + Urea [periplasm] → ADP [cytosol] + H+ [cytosol] + Phosphate [cytosol] + Urea [cytosol]
   Genes: k141_23_79 and k141_23_81 and k141_23_82
   Rhea 32803, 32804; MetaNetX MNXR105155

22. Pentanesulfonate transport via ABC system  periplasm
   ATP [cytosol] + H2O [cytosol] + Pentanesulfonate [periplasm] → ADP [cytosol] + H+ [cytosol] + Pentanesulfonate [cytosol] + Phosphate [cytosol]
   Genes: (k141_113_126 and k141_113_127 and k141_113_128) or (k141_19_72 and k141_19_74 and k141_19_75)
   MetaNetX MNXR105297

Subsystem: Transport, ABC system